One subsystem of Lactobacillus crispatus strain VMC2 (Tjmoutinho/Lactobacillus), a genome-scale metabolic model of Lactobacillus crispatus: 6 reactions and 5 genes.
The model file names no subsystems; reactions are grouped by the subsystem or pathway that their identifiers have in BiGG, VMH, KEGG or MetaCyc, so a group may be only a fragment of its pathway.

reaction | equation | compartment | EC | gene rule | PMID
ATP:thiamine diphosphotransferase | ATP + Thiamin <=> AMP + TPP + H+ | cytosol | 2.7.6.2 | 47770__SBML_DOT#SBML_DOT__peg_._140 | -
ATP:thiamin-phosphate phosphotransferase | ATP + H+ + Thiamine phosphate <=> ADP + TPP | cytosol | 2.7.4.16 | 47770__SBML_DOT#SBML_DOT__peg_._823 | -
Thiamin hydrolase | H2O + Thiamin => H+ + Toxopyrimidine + 4-Methyl-5--2-hydroxyethyl-thiazole | cytosol | 3.5.99.2 | 47770__SBML_DOT#SBML_DOT__peg_._1525 | -
ATP:4-amino-5-hydroxymethyl-2-methylpyrimidine 5-phosphotransferase | ATP + Toxopyrimidine <=> ADP + H+ + 4-Amino-5-phosphomethyl-2-methylpyrimidine | cytosol | 2.7.1.49 | 47770__SBML_DOT#SBML_DOT__peg_._615 | -
ATP:4-amino-2-methyl-5-phosphomethylpyrimidine phosphotransferase | ATP + H+ + 4-Amino-5-phosphomethyl-2-methylpyrimidine <=> ADP + 4-Amino-2-methyl-5-diphosphomethylpyrimidine | cytosol | 2.7.4.7 | 47770__SBML_DOT#SBML_DOT__peg_._615 | -
1-Deoxy-D-xylulose-5-phosphate pyruvate-lyase (carboxylating) | Pyruvate + H+ + Glyceraldehyde3-phosphate => CO2 + 1-deoxy-D-xylulose5-phosphate | cytosol | 2.2.1.7 | 47770__SBML_DOT#SBML_DOT__peg_._1035 | -

Genes: 47770__SBML_DOT#SBML_DOT__peg_._615, 47770__SBML_DOT#SBML_DOT__peg_._140, 47770__SBML_DOT#SBML_DOT__peg_._1525, 47770__SBML_DOT#SBML_DOT__peg_._1035, 47770__SBML_DOT#SBML_DOT__peg_._823

Subsystem: Thiamine metabolism